Organism: Mus musculus
Category: Metabolic
Propagated by homology from PW023755

Description:
A triglyceride (TG, triacylglycerol, TAG, or triacylglyceride) is an ester derived from glycerol and three fatty acids. Triglycerides are the main constituents of body fat in humans and other animals, as well as vegetable fat. They are also present in the blood to enable the bidirectional transference of adipose fat and blood glucose from the liver, and are a major component of human skin oils (Wikipedia). De novo biosynthesis of triglycerides is also known as the phosphatidic acid pathway, and it is mainly associated with the liver and adipose tissue. All membrane-localized enzymes are coloured dark green in the image. First, dihydroxyacetone phosphate (or glycerone phosphate) from glycolysis is used by the cytosolic enzyme glycerol-3-phosphate dehydrogenase [NAD(+)] to synthesize sn-glycerol 3-phosphate. Second, the mitochondrial outer membrane enzyme glycerol-3-phosphate acyltransferase esterifies an acyl-group to the sn-1 position of sn-glycerol 3-phosphate to form 1-acyl-sn-glycerol 3-phosphate (lysophosphatidic acid or LPA). The next three steps are localized to the endoplasmic reticulum membrane. The enzyme 1-acyl-sn-glycerol-3-phosphate acyltransferase converts LPA into phosphatidic acid (1,2-diacyl-sn-glycerol 3-phosphate) by esterifying an acyl-group to the sn-2 position of the glycerol backbone. Next, magnesium-dependent phosphatidate phosphatase catalyzes the conversion of phosphatidic acid into diacylglycerol. Last, the enzyme diacylglycerol O-acyltransferase synthesizes triacylglycerol from diacylglycerol and a fatty acyl-CoA.

Proteins:
Diacylglycerol O-acyltransferase 1 (Dgat1, Q9Z2A7); Glycerol-3-phosphate acyltransferase 1, mitochondrial (Gpam, Q61586); Phosphatidate phosphatase LPIN1 (Lpin1, Q91ZP3); 1-acyl-sn-glycerol-3-phosphate acyltransferase beta (Agpat2, Q8K3K7); Glycerol-3-phosphate dehydrogenase [NAD(+)], cytoplasmic (Gpd1, P13707)

Metabolites:
Adrenoyl-CoA; Clupanodonoyl-CoA; Coenzyme A; DG(20:1(11Z)/22:4(7Z,10Z,13Z,16Z)/0:0); Dihydroxyacetone phosphate; Glycerol 3-phosphate; Gondoyl-CoA; Hydrogen Ion; LPA(20:1(11Z)/0:0); NAD; NADH; PA(20:1(11Z)/22:4(7Z,10Z,13Z,16Z)); Phosphate; TG(20:1(11Z)/22:4(7Z,10Z,13Z,16Z)/22:5(7Z,10Z,13Z,16Z,19Z)); Water

Reactions:
1. NADH + Dihydroxyacetone phosphate + Hydrogen Ion => NAD + Glycerol 3-phosphate; catalyst: Glycerol-3-phosphate dehydrogenase [NAD(+)], cytoplasmic (Gpd1)
2. Gondoyl-CoA + Glycerol 3-phosphate => Coenzyme A + LPA(20:1(11Z)/0:0); catalyst: Glycerol-3-phosphate acyltransferase 1, mitochondrial (Gpam)
3. Transport: LPA(20:1(11Z)/0:0) [Mitochondrial Outer Membrane] => LPA(20:1(11Z)/0:0) [Endoplasmic Reticulum Membrane]
4. LPA(20:1(11Z)/0:0) + Adrenoyl-CoA => Coenzyme A + PA(20:1(11Z)/22:4(7Z,10Z,13Z,16Z)); catalyst: 1-acyl-sn-glycerol-3-phosphate acyltransferase beta (Agpat2)
5. Water + PA(20:1(11Z)/22:4(7Z,10Z,13Z,16Z)) => Phosphate + DG(20:1(11Z)/22:4(7Z,10Z,13Z,16Z)/0:0); catalyst: Phosphatidate phosphatase LPIN1 (Lpin1)
6. Clupanodonoyl-CoA + DG(20:1(11Z)/22:4(7Z,10Z,13Z,16Z)/0:0) => Coenzyme A + TG(20:1(11Z)/22:4(7Z,10Z,13Z,16Z)/22:5(7Z,10Z,13Z,16Z,19Z)); catalyst: Diacylglycerol O-acyltransferase 1 (Dgat1)

Linked pathways:
Glycolysis via Dihydroxyacetone phosphate

References:
PMID 8944226

Pathway: De Novo Triacylglycerol Biosynthesis TG(20:1(11Z)/22:4(7Z,10Z,13Z,16Z)/22:5(7Z,10Z,13Z,16Z,19Z)) (SMP0067705, PW068715)